One subsystem of Path2Models BMID000000141638, a genome-scale metabolic model of Lactococcus lactis subsp. cremoris (strain SK11): 3 reactions and 2 genes.
The model assigns no subsystems; reactions are grouped by the KEGG pathway of their KEGG reaction, so a group may be only a fragment of its pathway. Arrows are two-way because the pipeline did not curate directions.

1. L-Valine:2-oxoglutarate aminotransferase, EC 2.6.1.42, 2.6.1.6
   3-methyl-2-oxobutanoate + L-glutamate <=> L-valine zwitterion + 2-oxoglutarate  (intracellular)
   Genes: LACR_1409 or LACR_0167

2. L-Isoleucine:2-oxoglutarate aminotransferase, EC 2.6.1.42, 2.6.1.67
   2-oxoglutarate + L-isoleucine zwitterion <=> (S)-3-methyl-2-oxovalerate + L-glutamate  (intracellular)
   Genes: LACR_1409

3. L-Leucine:2-oxoglutarate aminotransferase, EC 2.6.1.42, 2.6.1.6, 2.6.1.67
   4-methyl-2-oxopentanoate + L-glutamate <=> L-leucine zwitterion + 2-oxoglutarate  (intracellular)
   Genes: LACR_1409

Genes: LACR_1409, LACR_0167

Subsystem: Glucosinolate biosynthesis